Thiamine metabolism in Enterococcus faecalis
Subsystem of 657310.3 (emmamglass/PATHGENN), a genome-scale metabolic model of Enterococcus faecalis. It holds 9 reactions and 8 genes.
The model file names no subsystems; reactions are grouped by the subsystem or pathway that their identifiers have in BiGG, VMH, KEGG or MetaCyc, so a group may be only a fragment of its pathway.
Gene identifiers with a prefix, such as ene:ENT_19400, appear to be sequence matches in KEGG and can belong to other species.

- Toxopyrimidine + ATP <-> ADP + H+ + 4-Amino-5-phosphomethyl-2-methylpyrimidine in the cytosol. Hydroxymethylpyrimidine Kinase (Phosphorylating) (EC 2.7.1.49), encoded by ene:ENT_19400.
- 4-Amino-5-phosphomethyl-2-methylpyrimidine + ATP <-> 4-Amino-2-methyl-5-diphosphomethylpyrimidine + ADP in the cytosol. Hydroxymethylpyrimidine Phosphokinase (EC 2.7.4.7), encoded by ene:ENT_19400.
- 4-Methyl-5--2-phosphoethyl-thiazole + H+ + 4-Amino-2-methyl-5-diphosphomethylpyrimidine <-> PPi + Thiamine phosphate in the cytosol. Tmp-Ppase (EC 2.5.1.3), encoded by ene:ENT_19410.
- Thiamine phosphate + H2O -> Thiamin + Phosphate + H+ in the cytosol. Rxnqt-4191.D (EC 3.1.3.-, 3.1.3.100, 3.1.3.2), encoded by efd:EFD32_2695 or efa:EF2973 or psuu:Psuf_007680.
- ATP + Thiamin <-> AMP + TPP + H+ in the cytosol. Thiamine Pyrophosphokinase (EC 2.7.6.2), encoded by efd:EFD32_2693.
- TPP + H2O <-> Phosphate + H+ + Thiamine phosphate in the cytosol. Thiamin Diphosphate Phosphohydrolase (EC 3.6.1.15), encoded by efd:EFD32_2695 or psuu:Psuf_007680.
- 4-Methyl-5--2-hydroxyethyl-thiazole + ATP <-> ADP + H+ + 4-Methyl-5--2-phosphoethyl-thiazole in the cytosol. Hydroxyethylthiazole Kinase (EC 2.7.1.50), encoded by ene:ENT_19420.
- Toxopyrimidine + 4-Methyl-5--2-hydroxyethyl-thiazole -> H2O + Thiamin in the cytosol. Thiamin Hydrolase (EC 3.5.99.2), encoded by ene:ENT_19320.
- Pyruvate + H+ + Glyceraldehyde3-phosphate -> 1-deoxy-D-xylulose5-phosphate + CO2 in the cytosol. 1-Deoxy-D-xylulose-5-phosphate pyruvate-lyase (carboxylating) (EC 2.2.1.7), no gene assigned.